One subsystem of iECH74115_1262 (pascalaldo/bigg_models_data), a genome-scale metabolic model of an organism or community that the file does not name: 5 reactions and 2 genes.

- L-tartrate [periplasm] <=> L-tartrate [cytosol]. Tartrate facilitated transport periplasm, no gene assigned.
- Aminoimidazole-riboside [periplasm] <=> Aminoimidazole-riboside [cytosol]. Aminoimidazole riboside facilitated transport periplasm, no gene assigned.
- ATP [cytosol] + L-Cystine [periplasm] + H2O [cytosol] => ADP [cytosol] + Phosphate [cytosol] + H+ [cytosol] + L-Cystine [cytosol]. L cystine uptake via ABC system periplasm (EC 3.6.3.21), no gene assigned.
- 2 H+ [periplasm] + Oxaloacetate [periplasm] => Oxaloacetate [cytosol] + 2 H+ [cytosol]. Oxaloacetate transport via proton symport 2 H  periplasm, encoded by ECH74115_4892.
- H+ [periplasm] + 4-Hydroxyphenylacetate [periplasm] => H+ [cytosol] + 4-Hydroxyphenylacetate [cytosol]. 4 hydroxyphenylacetate transport in via proton symport periplasm, encoded by ECH74115_3387.

Genes: ECH74115_4892, ECH74115_3387

Subsystem: Transport Inner Membrane